One subsystem of GFM_TBhypometabat2152_SEED_model (celawson87/reverseEcology), a genome-scale metabolic model of an organism or community that the file does not name: 12 reactions and 15 genes.
The model file names no subsystems; reactions are grouped by the subsystem or pathway that their identifiers have in BiGG, VMH, KEGG or MetaCyc, so a group may be only a fragment of its pathway.

1. L-Threonine acetaldehyde-lyase, EC 4.1.2.5
   L-Threonine <-> Acetaldehyde + Glycine  (cytosol_0)
   Genes: kb|g.234891.CDS.522

2. glycine:lipoylprotein oxidoreductase (decarboxylating and, EC 1.4.4.2
   H+ + Lipoylprotein + Glycine -> CO2 + S-Aminomethyldihydrolipoylprotein  (cytosol_0)
   Genes: kb|g.234891.CDS.652

3. S-aminomethyldihydrolipoylprotein:(6S)-tetrahydrofolate, EC 2.1.2.10
   Tetrahydrofolate + S-Aminomethyldihydrolipoylprotein -> NH3 + 5-10-Methylenetetrahydrofolate + Dihydrolipolprotein  (cytosol_0)
   Genes: kb|g.234891.CDS.24 and unknown gene

4. 5,10-Methylenetetrahydrofolate:glycine hydroxymethyltransferase, EC 2.1.2.1
   H2O + 5-10-Methylenetetrahydrofolate + Glycine <-> Tetrahydrofolate + L-Serine  (cytosol_0)
   Genes: kb|g.234891.CDS.694

5. L-Serine hydro-lyase (adding indoleglycerol-phosphate), EC 4.2.1.20
   Indoleglycerol phosphate + L-Serine -> L-Tryptophan + Glyceraldehyde3-phosphate + H2O  (cytosol_0)
   Genes: kb|g.234891.CDS.138 and kb|g.234891.CDS.137

6. dihydrolipoylprotein:NAD+ oxidoreductase, EC 1.8.1.4
   NAD + Dihydrolipolprotein <-> H+ + NADH + Lipoylprotein  (cytosol_0)
   Genes: (kb|g.234891.CDS.24 and unknown genes or (kb|g.234891.CDS.24 and kb|g.234891.CDS.652)

7. 3-Phospho-D-glycerate:NAD+ 2-oxidoreductase, EC 1.1.1.95
   NAD + 3-Phosphoglycerate <-> H+ + NADH + 3-Phosphonooxypyruvate  (cytosol_0)
   Genes: kb|g.234891.CDS.805 or kb|g.234891.CDS.457

8. 3-Phosphoserine:2-oxoglutarate aminotransferase, EC 2.6.1.52
   phosphoserine + 2-Oxoglutarate <-> 3-Phosphonooxypyruvate + L-Glutamate  (cytosol_0)
   Genes: kb|g.234891.CDS.673

9. ATP:L-homoserine O-phosphotransferase, EC 2.7.1.39
   ATP + L-Homoserine <-> O-Phospho-L-homoserine + ADP  (cytosol_0)
   Genes: kb|g.234891.CDS.393

10. ATP:L-aspartate 4-phosphotransferase, EC 2.7.2.4
   H+ + ATP + L-Aspartate <-> 4-Phospho-L-aspartate + ADP  (cytosol_0)
   Genes: kb|g.234891.CDS.314

11. L-Aspartate-4-semialdehyde:NADP+ oxidoreductase (phosphorylating), EC 1.2.1.11
   4-Phospho-L-aspartate + NADPH -> NADP + L-Aspartate4-semialdehyde + Phosphate  (cytosol_0)
   Genes: kb|g.234891.CDS.313 or kb|g.234891.CDS.312

12. L-O-Phosphoserine phosphohydrolase, EC 3.1.3.3
   phosphoserine + H2O -> H+ + Phosphate + L-Serine  (cytosol_0)
   Genes: kb|g.234891.CDS.265 or kb|g.234891.CDS.282

Genes: kb|g.234891.CDS.522, kb|g.234891.CDS.805, kb|g.234891.CDS.457, kb|g.234891.CDS.652, kb|g.234891.CDS.138, kb|g.234891.CDS.137, kb|g.234891.CDS.673, kb|g.234891.CDS.393, kb|g.234891.CDS.694, kb|g.234891.CDS.314, kb|g.234891.CDS.24, kb|g.234891.CDS.313, kb|g.234891.CDS.312, kb|g.234891.CDS.265, kb|g.234891.CDS.282

Subsystem: Glycine, serine and threonine metabolism